Cardiolipin Biosynthesis CL(16:0/20:0/20:1(11Z)/22:1(13Z)) (SMP0081204, PW082220)

Organism: Arabidopsis thaliana
Category: Metabolite Pathway / Metabolic

Description:
Cardiolipin (CL) is an important component of the inner mitochondrial membrane, and it is essential for the optimal function of numerous enzymes that are involved in mitochondrial energy metabolism (Wikipedia). Cardiolipin biosynthesis occurs mainly in the mitochondria. All membrane-localized enzymes are coloured dark green in the image. First, dihydroxyacetone phosphate (or glycerone phosphate) from glycolysis is used by the chloroplastic enzyme glycerol-3-phosphate dehydrogenase [NAD(+)] to synthesize sn-glycerol 3-phosphate. Second, the mitochondrial enzyme glycerol-3-phosphate acyltransferase esterifies an acyl-group to the sn-1 position of sn-glycerol 3-phosphate to form 1-acyl-sn-glycerol 3-phosphate (lysophosphatidic acid or LPA). Third, the enzyme 1-acyl-sn-glycerol-3-phosphate acyltransferase converts LPA into phosphatidic acid (PA or 1,2-diacyl-sn-glycerol 3-phosphate) by esterifying an acyl-group to the sn-2 position of the glycerol backbone. PA is then transferred to the inner mitochondrial membrane to continue cardiolipin synthesis. Fourth, magnesium-dependent phosphatidate cytidylyltransferase catalyzes the conversion of PA into CDP-diacylglycerol. Fifth, CDP-diacylglycerol--glycerol-3-phosphate 3-phosphatidyltransferase synthesizes phosphatidylglycerophosphate (PGP). Sixth, phosphatidylglycerophosphatase and protein-tyrosine phosphatase dephosphorylates PGP to form phosphatidylglycerol (PG). Last, cardiolipin synthase catalyzes the synthesis of cardiolipin by transferring a phosphatidyl group from a second CDP-diacylglycerol to PG. It requires a divalent metal cation cofactor.

Reactions:
1. NADH + Dihydroxyacetone phosphate + Hydrogen Ion => NAD + Glycerol 3-phosphate; catalyst: Glycerol-3-phosphate dehydrogenase [NAD(+)], chloroplastic (DHAPRD)
2. Palmityl-CoA + Glycerol 3-phosphate => Coenzyme A + LPA(16:0/0:0); catalyst: glycerol-3-phosphate acyltransferase 1 (GPAT1)
3. Eicosanoyl-CoA + LPA(16:0/0:0) => Coenzyme A + PA(16:0/20:0); catalyst: 1-acyl-sn-glycerol-3-phosphate acyltransferase 3 (LPAT3)
4. Transport: PA(16:0/20:0) [Mitochondrial Outer Membrane] => PA(16:0/20:0) [Mitochondrial Inner Membrane]
5. Cytidine triphosphate + PA(16:0/20:0) => CDP-DG(16:0/20:0) + Pyrophosphate; catalyst: Phosphatidate cytidylyltransferase 1 (CDS1); EC 2.7.7.41
6. CDP-DG(16:0/20:0) + Glycerol 3-phosphate => PGP(16:0/20:0) + Cytidine monophosphate; catalyst: CDP-diacylglycerol--glycerol-3-phosphate 3-phosphatidyltransferase 1, chloroplastic (PGP1); EC 2.7.8.5
7. PGP(16:0/20:0) + Water => PG(16:0/20:0) + Phosphate; catalyst: Putative dual specificity protein phosphatase DSP8 (AT2G35680)
8. PG(16:0/20:0) + CDP-DG(20:1(11Z)/22:1(13Z)) => Cytidine monophosphate + CL(16:0/20:0/20:1(11Z)/22:1(13Z)); catalyst: Cardiolipin synthase (CMP-forming), mitochondrial (CLS)

Linked pathways:
Glycolysis via Dihydroxyacetone phosphate

Proteins:
Cardiolipin synthase (CMP-forming), mitochondrial (CLS, Q93YW7); Phosphatidate cytidylyltransferase 1 (CDS1, O04928); 1-acyl-sn-glycerol-3-phosphate acyltransferase 3 (LPAT3, Q9SYC8); Putative dual specificity protein phosphatase DSP8 (AT2G35680, Q9ZQP1); glycerol-3-phosphate acyltransferase 1 (GPAT1, Q9SHJ5); CDP-diacylglycerol--glycerol-3-phosphate 3-phosphatidyltransferase 1, chloroplastic (PGP1, O80952); Glycerol-3-phosphate dehydrogenase [NAD(+)] 1, chloroplastic (DHAPRD, Q9SCX9)

Metabolites:
CDP-DG(16:0/20:0); CDP-DG(20:1(11Z)/22:1(13Z)); CL(16:0/20:0/20:1(11Z)/22:1(13Z)); Coenzyme A; Cytidine monophosphate; Cytidine triphosphate; Dihydroxyacetone phosphate; Eicosanoyl-CoA; Glycerol 3-phosphate; Hydrogen Ion; LPA(16:0/0:0); NAD; NADH; PA(16:0/20:0); PG(16:0/20:0); PGP(16:0/20:0); Palmityl-CoA; Phosphate; Pyrophosphate; Water

References:
PMID 22409430, PMID 22303259, PMID 9628582, PMID 27862469, PMID 14593172, PMID 12897259, PMID 11130712, PMID 14993207, PMID 9085581, PMID 12068104, PMID 10617197